Path2Models BMID000000140506: Arachidonic acid metabolism
Organism: Nakamurella multipartita (strain ATCC 700099 / DSM 44233 / JCM 9543 / Y-104)
2 reactions and 3 genes.
The model assigns no subsystems; reactions are grouped by the KEGG pathway of their KEGG reaction, so a group may be only a fragment of its pathway. Arrows are two-way because the pipeline did not curate directions.

1. (5-Glutamyl)-peptide:amino-acid 5-glutamyltransferase (MNXR59551_i), EC 2.3.2.2
   H(+) + an L-amino acid + leukotriene C4 ⇌ 5-L-glutamyl amino acid + leukotriene D4  (intracellular)
   Genes: Namu_2231 or Namu_4908
   KEGG R03867

2. R05055 (MNXR3343_i), EC 2.3.2.-, 2.3.2.2, 3.4.13.19, 3.4.14.6
   H2O + leukotriene D4 ⇌ leukotriene E4(1-) + glycine  (intracellular)
   Genes: MetaCyc_GHQL_849_MONOMER
   KEGG R05055

Genes: Namu_2231, Namu_4908, MetaCyc_GHQL_849_MONOMER